Pathway: Fatty acid metabolism - Mycobacterium florentinum
KEGG pathway mfj01212
Organism: Mycobacterium florentinum (Prokaryotes > Bacteria > Actinomycetota > Mycobacterium)
Genes are placed on KEGG's reference pathway by orthology. The organism may not use every step.
Class: Pathway map

[Fatty acid biosynthesis, elongation (module M00083, complete in this genome)]
1) Acetyl-[acyl-carrier protein] + Malonyl-[acyl-carrier protein] => Acetoacetyl-[acp]. Acetyl-[acyl-carrier protein] + Malonyl-[acyl-carrier protein] <=> Acetoacetyl-[acp] + CO2 + Acyl-carrier protein (R04355, EC 2.3.1.-). Catalysed by fatty acid synthase, bacteria type: fas (MFLOJ_51490).
2) Acetoacetyl-[acp] => (3R)-3-Hydroxybutanoyl-[acyl-carrier protein]. (3R)-3-Hydroxybutanoyl-[acyl-carrier protein] + NADP+ <=> Acetoacetyl-[acp] + NADPH + H+ (R04533, EC 1.1.1.100, 2.3.1.-). Catalysed by 3-oxoacyl-[acyl-carrier protein] reductase: MFLOJ_02760, MFLOJ_07270, MFLOJ_21460, MFLOJ_23730, fabG4 (MFLOJ_30620), fabG_3 (MFLOJ_33390), MFLOJ_33560, MFLOJ_40800, MFLOJ_45340, MFLOJ_49820, fabG2 (MFLOJ_50540), MFLOJ_50740, fabG_6 (MFLOJ_55060); fatty acid synthase, bacteria type: fas.
3) (3R)-3-Hydroxybutanoyl-[acyl-carrier protein] => But-2-enoyl-[acyl-carrier protein]. (3R)-3-Hydroxybutanoyl-[acyl-carrier protein] <=> But-2-enoyl-[acyl-carrier protein] + H2O (R04428, EC 2.3.1.-). Catalysed by fatty acid synthase, bacteria type: fas.
4) But-2-enoyl-[acyl-carrier protein] => Butyryl-[acp]. Butyryl-[acp] + NAD+ <=> But-2-enoyl-[acyl-carrier protein] + NADH + H+ (R04429, EC 1.3.1.9, 2.3.1.-). Catalysed by enoyl-[acyl-carrier protein] reductase II: MFLOJ_04620; fatty acid synthase, bacteria type: fas.
5) Butyryl-[acp] + Malonyl-[acyl-carrier protein] => 3-Oxohexanoyl-[acp]. Butyryl-[acp] + Malonyl-[acyl-carrier protein] <=> 3-Oxohexanoyl-[acp] + CO2 + Acyl-carrier protein (R04952, EC 2.3.1.-). Catalysed by fatty acid synthase, bacteria type: fas.
6) 3-Oxohexanoyl-[acp] => (3R)-3-Hydroxyhexanoyl-[acyl-carrier protein]. (3R)-3-Hydroxyhexanoyl-[acyl-carrier protein] + NADP+ <=> 3-Oxohexanoyl-[acp] + NADPH + H+ (R04953, EC 1.1.1.100, 2.3.1.-). Catalysed by 3-oxoacyl-[acyl-carrier protein] reductase: MFLOJ_02760, MFLOJ_07270, MFLOJ_21460, MFLOJ_23730, fabG4, fabG_3, MFLOJ_33560, MFLOJ_40800, MFLOJ_45340, MFLOJ_49820, fabG2, MFLOJ_50740, fabG_6; fatty acid synthase, bacteria type: fas.
7) (3R)-3-Hydroxyhexanoyl-[acyl-carrier protein] => trans-Hex-2-enoyl-[acp]. (3R)-3-Hydroxyhexanoyl-[acyl-carrier protein] <=> trans-Hex-2-enoyl-[acp] + H2O (R04954, EC 2.3.1.-). Catalysed by fatty acid synthase, bacteria type: fas.
8) trans-Hex-2-enoyl-[acp] => Hexanoyl-[acp]. Hexanoyl-[acp] + NAD+ <=> trans-Hex-2-enoyl-[acp] + NADH + H+ (R04955, EC 1.3.1.9, 2.3.1.-). Catalysed by enoyl-[acyl-carrier protein] reductase II: MFLOJ_04620; fatty acid synthase, bacteria type: fas.
9) Hexanoyl-[acp] + Malonyl-[acyl-carrier protein] => 3-Oxooctanoyl-[acp]. Hexanoyl-[acp] + Malonyl-[acyl-carrier protein] <=> 3-Oxooctanoyl-[acp] + CO2 + Acyl-carrier protein (R04957, EC 2.3.1.-). Catalysed by fatty acid synthase, bacteria type: fas.
10) 3-Oxooctanoyl-[acp] => (3R)-3-Hydroxyoctanoyl-[acyl-carrier protein]. (3R)-3-Hydroxyoctanoyl-[acyl-carrier protein] + NADP+ <=> 3-Oxooctanoyl-[acp] + NADPH + H+ (R04536, EC 1.1.1.100, 2.3.1.-). Catalysed by 3-oxoacyl-[acyl-carrier protein] reductase: MFLOJ_02760, MFLOJ_07270, MFLOJ_21460, MFLOJ_23730, fabG4, fabG_3, MFLOJ_33560, MFLOJ_40800, MFLOJ_45340, MFLOJ_49820, fabG2, MFLOJ_50740, fabG_6; fatty acid synthase, bacteria type: fas.
11) (3R)-3-Hydroxyoctanoyl-[acyl-carrier protein] => trans-Oct-2-enoyl-[acp]. (3R)-3-Hydroxyoctanoyl-[acyl-carrier protein] <=> trans-Oct-2-enoyl-[acp] + H2O (R04537, EC 2.3.1.-). Catalysed by fatty acid synthase, bacteria type: fas.
12) trans-Oct-2-enoyl-[acp] => Octanoyl-[acp]. Octanoyl-[acp] + NAD+ <=> trans-Oct-2-enoyl-[acp] + NADH + H+ (R04958, EC 1.3.1.9, 2.3.1.-). Catalysed by enoyl-[acyl-carrier protein] reductase II: MFLOJ_04620; fatty acid synthase, bacteria type: fas.
13) Octanoyl-[acp] + Malonyl-[acyl-carrier protein] => 3-Oxodecanoyl-[acp]. Octanoyl-[acp] + Malonyl-[acyl-carrier protein] <=> 3-Oxodecanoyl-[acp] + CO2 + Acyl-carrier protein (R04960, EC 2.3.1.-). Catalysed by fatty acid synthase, bacteria type: fas.
14) 3-Oxodecanoyl-[acp] => (3R)-3-Hydroxydecanoyl-[acyl-carrier protein]. (3R)-3-Hydroxydecanoyl-[acyl-carrier protein] + NADP+ <=> 3-Oxodecanoyl-[acp] + NADPH (R04534, EC 1.1.1.100, 2.3.1.-). Catalysed by 3-oxoacyl-[acyl-carrier protein] reductase: MFLOJ_02760, MFLOJ_07270, MFLOJ_21460, MFLOJ_23730, fabG4, fabG_3, MFLOJ_33560, MFLOJ_40800, MFLOJ_45340, MFLOJ_49820, fabG2, MFLOJ_50740, fabG_6; fatty acid synthase, bacteria type: fas.
15) (3R)-3-Hydroxydecanoyl-[acyl-carrier protein] => trans-Dec-2-enoyl-[acp]. (3R)-3-Hydroxydecanoyl-[acyl-carrier protein] <=> trans-Dec-2-enoyl-[acp] + H2O (R04535, EC 2.3.1.-). Catalysed by fatty acid synthase, bacteria type: fas.
16) trans-Dec-2-enoyl-[acp] => Decanoyl-[acp]. Decanoyl-[acp] + NAD+ <=> trans-Dec-2-enoyl-[acp] + NADH + H+ (R04961, EC 1.3.1.9, 2.3.1.-). Catalysed by enoyl-[acyl-carrier protein] reductase II: MFLOJ_04620; fatty acid synthase, bacteria type: fas.
17) Decanoyl-[acp] + Malonyl-[acyl-carrier protein] => 3-Oxododecanoyl-[acp]. Decanoyl-[acp] + Malonyl-[acyl-carrier protein] <=> 3-Oxododecanoyl-[acp] + CO2 + Acyl-carrier protein (R04963, EC 2.3.1.-). Catalysed by fatty acid synthase, bacteria type: fas.
18) 3-Oxododecanoyl-[acp] => (3R)-3-Hydroxydodecanoyl-[acyl-carrier protein]. (3R)-3-Hydroxydodecanoyl-[acyl-carrier protein] + NADP+ <=> 3-Oxododecanoyl-[acp] + NADPH + H+ (R04964, EC 1.1.1.100, 2.3.1.-). Catalysed by 3-oxoacyl-[acyl-carrier protein] reductase: MFLOJ_02760, MFLOJ_07270, MFLOJ_21460, MFLOJ_23730, fabG4, fabG_3, MFLOJ_33560, MFLOJ_40800, MFLOJ_45340, MFLOJ_49820, fabG2, MFLOJ_50740, fabG_6; fatty acid synthase, bacteria type: fas.
19) (3R)-3-Hydroxydodecanoyl-[acyl-carrier protein] => trans-Dodec-2-enoyl-[acp]. (3R)-3-Hydroxydodecanoyl-[acyl-carrier protein] <=> trans-Dodec-2-enoyl-[acp] + H2O (R04965, EC 2.3.1.-). Catalysed by fatty acid synthase, bacteria type: fas.
20) trans-Dodec-2-enoyl-[acp] => Dodecanoyl-[acyl-carrier protein]. Dodecanoyl-[acyl-carrier protein] + NAD+ <=> trans-Dodec-2-enoyl-[acp] + NADH + H+ (R04724, EC 1.3.1.9, 2.3.1.-). Catalysed by enoyl-[acyl-carrier protein] reductase II: MFLOJ_04620; fatty acid synthase, bacteria type: fas.
21) Dodecanoyl-[acyl-carrier protein] + Malonyl-[acyl-carrier protein] => 3-Oxotetradecanoyl-[acp]. Dodecanoyl-[acyl-carrier protein] + Malonyl-[acyl-carrier protein] <=> 3-Oxotetradecanoyl-[acp] + CO2 + Acyl-carrier protein (R04726, EC 2.3.1.-). Catalysed by fatty acid synthase, bacteria type: fas.
22) 3-Oxotetradecanoyl-[acp] => (3R)-3-Hydroxytetradecanoyl-[acyl-carrier protein]. (3R)-3-Hydroxytetradecanoyl-[acyl-carrier protein] + NADP+ <=> 3-Oxotetradecanoyl-[acp] + NADPH + H+ (R04566, EC 1.1.1.100, 2.3.1.-). Catalysed by 3-oxoacyl-[acyl-carrier protein] reductase: MFLOJ_02760, MFLOJ_07270, MFLOJ_21460, MFLOJ_23730, fabG4, fabG_3, MFLOJ_33560, MFLOJ_40800, MFLOJ_45340, MFLOJ_49820, fabG2, MFLOJ_50740, fabG_6; fatty acid synthase, bacteria type: fas.
23) (3R)-3-Hydroxytetradecanoyl-[acyl-carrier protein] => trans-Tetradec-2-enoyl-[acp]. (3R)-3-Hydroxytetradecanoyl-[acyl-carrier protein] <=> trans-Tetradec-2-enoyl-[acp] + H2O (R04568, EC 2.3.1.-). Catalysed by fatty acid synthase, bacteria type: fas.
24) trans-Tetradec-2-enoyl-[acp] => Tetradecanoyl-[acp]. Tetradecanoyl-[acp] + NAD+ <=> trans-Tetradec-2-enoyl-[acp] + NADH + H+ (R04966, EC 1.3.1.9, 2.3.1.-). Catalysed by enoyl-[acyl-carrier protein] reductase II: MFLOJ_04620; fatty acid synthase, bacteria type: fas.
25) Tetradecanoyl-[acp] + Malonyl-[acyl-carrier protein] => 3-Oxohexadecanoyl-[acp]. Tetradecanoyl-[acp] + Malonyl-[acyl-carrier protein] <=> 3-Oxohexadecanoyl-[acp] + CO2 + Acyl-carrier protein (R04968, EC 2.3.1.-). Catalysed by fatty acid synthase, bacteria type: fas.
26) 3-Oxohexadecanoyl-[acp] => (3R)-3-Hydroxypalmitoyl-[acyl-carrier protein]. (3R)-3-Hydroxypalmitoyl-[acyl-carrier protein] + NADP+ <=> 3-Oxohexadecanoyl-[acp] + NADPH + H+ (R04543, EC 1.1.1.100, 2.3.1.-). Catalysed by 3-oxoacyl-[acyl-carrier protein] reductase: MFLOJ_02760, MFLOJ_07270, MFLOJ_21460, MFLOJ_23730, fabG4, fabG_3, MFLOJ_33560, MFLOJ_40800, MFLOJ_45340, MFLOJ_49820, fabG2, MFLOJ_50740, fabG_6; fatty acid synthase, bacteria type: fas.
27) (3R)-3-Hydroxypalmitoyl-[acyl-carrier protein] => trans-Hexadec-2-enoyl-[acp]. (3R)-3-Hydroxypalmitoyl-[acyl-carrier protein] <=> trans-Hexadec-2-enoyl-[acp] + H2O (R04544, EC 2.3.1.-). Catalysed by fatty acid synthase, bacteria type: fas.
28) trans-Hexadec-2-enoyl-[acp] => Hexadecanoyl-[acp]. Hexadecanoyl-[acp] + NAD+ <=> trans-Hexadec-2-enoyl-[acp] + NADH + H+ (R04969, EC 1.3.1.9, 2.3.1.-). Catalysed by enoyl-[acyl-carrier protein] reductase II: MFLOJ_04620; fatty acid synthase, bacteria type: fas.

[beta-Oxidation (module M00087, complete in this genome)]
1) Palmitoyl-CoA => trans-Hexadec-2-enoyl-CoA. Palmitoyl-CoA + FAD <=> trans-Hexadec-2-enoyl-CoA + FADH2 (R01279, EC 1.3.3.6, 1.3.8.7, 1.3.8.8). Catalysed by acyl-CoA oxidase: MFLOJ_54100; acyl-CoA dehydrogenase: MFLOJ_03530, MFLOJ_12300, MFLOJ_12320, fadE1_1 (MFLOJ_18510), fadE23 (MFLOJ_19850), MFLOJ_19980, acd_2 (MFLOJ_23660), fadE4 (MFLOJ_30840), fadE2 (MFLOJ_32130), fadE1_2 (MFLOJ_32460), MFLOJ_34070, MFLOJ_37090, MFLOJ_43360, MFLOJ_45430, fadE13 (MFLOJ_45850), MFLOJ_55000, mmgC (MFLOJ_55830), MFLOJ_57190; long-chain-acyl-CoA dehydrogenase: fadE20 (MFLOJ_14380).
2) trans-Hexadec-2-enoyl-CoA <=> (S)-3-Hydroxyhexadecanoyl-CoA. (S)-3-Hydroxyhexadecanoyl-CoA <=> trans-Hexadec-2-enoyl-CoA + H2O (R04738, EC 4.2.1.17). Catalysed by enoyl-CoA hydratase: echA12 (MFLOJ_11180), echA17 (MFLOJ_17980), echA8 (MFLOJ_47130), echA14 (MFLOJ_51890), MFLOJ_54860; 3-hydroxyacyl-CoA dehydrogenase / enoyl-CoA hydratase / 3-hydroxybutyryl-CoA epimerase: fadB (MFLOJ_44180).
3) (S)-3-Hydroxyhexadecanoyl-CoA <=> 3-Oxopalmitoyl-CoA. (S)-3-Hydroxyhexadecanoyl-CoA + NAD+ <=> 3-Oxopalmitoyl-CoA + NADH + H+ (R04737, EC 1.1.1.35). Catalysed by 3-hydroxyacyl-CoA dehydrogenase / enoyl-CoA hydratase / 3-hydroxybutyryl-CoA epimerase: fadB.
4) 3-Oxopalmitoyl-CoA <=> Tetradecanoyl-CoA + Acetyl-CoA. Tetradecanoyl-CoA + Acetyl-CoA <=> CoA + 3-Oxopalmitoyl-CoA (R03991, EC 2.3.1.16). Catalysed by acetyl-CoA acyltransferase: fadA6 (MFLOJ_40820), MFLOJ_40910, atoB_1 (MFLOJ_45350), atoB_2 (MFLOJ_57820), MFLOJ_58310, ltp1_1 (MFLOJ_08510), ltp1_2 (MFLOJ_15220), MFLOJ_21570, ltp1_3 (MFLOJ_23590), MFLOJ_43380, MFLOJ_45420, MFLOJ_47960, MFLOJ_55850.
5) Tetradecanoyl-CoA => trans-Tetradec-2-enoyl-CoA. Tetradecanoyl-CoA + FAD <=> trans-Tetradec-2-enoyl-CoA + FADH2 (R03990, EC 1.3.3.6, 1.3.8.7, 1.3.8.8). Catalysed by acyl-CoA oxidase: MFLOJ_54100; acyl-CoA dehydrogenase: MFLOJ_03530, MFLOJ_12300, MFLOJ_12320, fadE1_1, fadE23, MFLOJ_19980, acd_2, fadE4, fadE2, fadE1_2, MFLOJ_34070, MFLOJ_37090, MFLOJ_43360, MFLOJ_45430, fadE13, MFLOJ_55000, mmgC, MFLOJ_57190; long-chain-acyl-CoA dehydrogenase: fadE20.
6) trans-Tetradec-2-enoyl-CoA <=> (S)-3-Hydroxytetradecanoyl-CoA. (S)-3-Hydroxytetradecanoyl-CoA <=> trans-Tetradec-2-enoyl-CoA + H2O (R04740, EC 4.2.1.17). Catalysed by enoyl-CoA hydratase: echA12, echA17, echA8, echA14, MFLOJ_54860; 3-hydroxyacyl-CoA dehydrogenase / enoyl-CoA hydratase / 3-hydroxybutyryl-CoA epimerase: fadB.
7) (S)-3-Hydroxytetradecanoyl-CoA <=> 3-Oxotetradecanoyl-CoA. (S)-3-Hydroxytetradecanoyl-CoA + NAD+ <=> 3-Oxotetradecanoyl-CoA + NADH (R04739, EC 1.1.1.35). Catalysed by 3-hydroxyacyl-CoA dehydrogenase / enoyl-CoA hydratase / 3-hydroxybutyryl-CoA epimerase: fadB.
8) 3-Oxotetradecanoyl-CoA <=> Lauroyl-CoA + Acetyl-CoA. Lauroyl-CoA + Acetyl-CoA <=> CoA + 3-Oxotetradecanoyl-CoA (R03858, EC 2.3.1.16). Catalysed by acetyl-CoA acyltransferase: fadA6, MFLOJ_40910, atoB_1, atoB_2, MFLOJ_58310, ltp1_1, ltp1_2, MFLOJ_21570, ltp1_3, MFLOJ_43380, MFLOJ_45420, MFLOJ_47960, MFLOJ_55850.
9) Lauroyl-CoA => 2-trans-Dodecenoyl-CoA. Lauroyl-CoA + FAD <=> 2-trans-Dodecenoyl-CoA + FADH2 (R03857, EC 1.3.3.6, 1.3.8.7, 1.3.8.8). Catalysed by acyl-CoA oxidase: MFLOJ_54100; acyl-CoA dehydrogenase: MFLOJ_03530, MFLOJ_12300, MFLOJ_12320, fadE1_1, fadE23, MFLOJ_19980, acd_2, fadE4, fadE2, fadE1_2, MFLOJ_34070, MFLOJ_37090, MFLOJ_43360, MFLOJ_45430, fadE13, MFLOJ_55000, mmgC, MFLOJ_57190; long-chain-acyl-CoA dehydrogenase: fadE20.
10) 2-trans-Dodecenoyl-CoA <=> (S)-3-Hydroxydodecanoyl-CoA. (S)-3-Hydroxydodecanoyl-CoA <=> 2-trans-Dodecenoyl-CoA + H2O (R04170, EC 4.2.1.17). Catalysed by enoyl-CoA hydratase: echA12, echA17, echA8, echA14, MFLOJ_54860; 3-hydroxyacyl-CoA dehydrogenase / enoyl-CoA hydratase / 3-hydroxybutyryl-CoA epimerase: fadB.
11) (S)-3-Hydroxydodecanoyl-CoA <=> 3-Oxododecanoyl-CoA. (S)-3-Hydroxydodecanoyl-CoA + NAD+ <=> 3-Oxododecanoyl-CoA + NADH + H+ (R04741, EC 1.1.1.35). Catalysed by 3-hydroxyacyl-CoA dehydrogenase / enoyl-CoA hydratase / 3-hydroxybutyryl-CoA epimerase: fadB.
12) 3-Oxododecanoyl-CoA <=> Decanoyl-CoA + Acetyl-CoA. Decanoyl-CoA + Acetyl-CoA <=> CoA + 3-Oxododecanoyl-CoA (R04742, EC 2.3.1.16). Catalysed by acetyl-CoA acyltransferase: fadA6, MFLOJ_40910, atoB_1, atoB_2, MFLOJ_58310, ltp1_1, ltp1_2, MFLOJ_21570, ltp1_3, MFLOJ_43380, MFLOJ_45420, MFLOJ_47960, MFLOJ_55850.
13) Decanoyl-CoA => trans-Dec-2-enoyl-CoA. Decanoyl-CoA + FAD <=> trans-Dec-2-enoyl-CoA + FADH2 (R04754, EC 1.3.3.6, 1.3.8.7, 1.3.8.8). Catalysed by acyl-CoA oxidase: MFLOJ_54100; acyl-CoA dehydrogenase: MFLOJ_03530, MFLOJ_12300, MFLOJ_12320, fadE1_1, fadE23, MFLOJ_19980, acd_2, fadE4, fadE2, fadE1_2, MFLOJ_34070, MFLOJ_37090, MFLOJ_43360, MFLOJ_45430, fadE13, MFLOJ_55000, mmgC, MFLOJ_57190; long-chain-acyl-CoA dehydrogenase: fadE20.
14) trans-Dec-2-enoyl-CoA <=> (S)-Hydroxydecanoyl-CoA. (S)-Hydroxydecanoyl-CoA <=> trans-Dec-2-enoyl-CoA + H2O (R04744, EC 4.2.1.17). Catalysed by enoyl-CoA hydratase: echA12, echA17, echA8, echA14, MFLOJ_54860; 3-hydroxyacyl-CoA dehydrogenase / enoyl-CoA hydratase / 3-hydroxybutyryl-CoA epimerase: fadB.
15) (S)-Hydroxydecanoyl-CoA <=> 3-Oxodecanoyl-CoA. Reaction R04743. No gene is listed for this step.
16) 3-Oxodecanoyl-CoA <=> Octanoyl-CoA + Acetyl-CoA. Octanoyl-CoA + Acetyl-CoA <=> CoA + 3-Oxodecanoyl-CoA (R03778, EC 2.3.1.16). Catalysed by acetyl-CoA acyltransferase: fadA6, MFLOJ_40910, atoB_1, atoB_2, MFLOJ_58310, ltp1_1, ltp1_2, MFLOJ_21570, ltp1_3, MFLOJ_43380, MFLOJ_45420, MFLOJ_47960, MFLOJ_55850.
17) Octanoyl-CoA => trans-Oct-2-enoyl-CoA. Octanoyl-CoA + FAD <=> trans-Oct-2-enoyl-CoA + FADH2 (R03777, EC 1.3.3.6, 1.3.8.7, 1.3.8.8). Catalysed by acyl-CoA oxidase: MFLOJ_54100; acyl-CoA dehydrogenase: MFLOJ_03530, MFLOJ_12300, MFLOJ_12320, fadE1_1, fadE23, MFLOJ_19980, acd_2, fadE4, fadE2, fadE1_2, MFLOJ_34070, MFLOJ_37090, MFLOJ_43360, MFLOJ_45430, fadE13, MFLOJ_55000, mmgC, MFLOJ_57190; long-chain-acyl-CoA dehydrogenase: fadE20.
18) trans-Oct-2-enoyl-CoA <=> (S)-3-Hydroxyoctanoyl-CoA. (S)-3-Hydroxyoctanoyl-CoA <=> trans-Oct-2-enoyl-CoA + H2O (R04746, EC 4.2.1.17). Catalysed by enoyl-CoA hydratase: echA12, echA17, echA8, echA14, MFLOJ_54860; 3-hydroxyacyl-CoA dehydrogenase / enoyl-CoA hydratase / 3-hydroxybutyryl-CoA epimerase: fadB.
19) (S)-3-Hydroxyoctanoyl-CoA <=> 3-Oxooctanoyl-CoA. (S)-3-Hydroxyoctanoyl-CoA + NAD+ <=> 3-Oxooctanoyl-CoA + NADH + H+ (R04745, EC 1.1.1.35). Catalysed by 3-hydroxyacyl-CoA dehydrogenase / enoyl-CoA hydratase / 3-hydroxybutyryl-CoA epimerase: fadB.
20) 3-Oxooctanoyl-CoA <=> Hexanoyl-CoA + Acetyl-CoA. Hexanoyl-CoA + Acetyl-CoA <=> CoA + 3-Oxooctanoyl-CoA (R04747, EC 2.3.1.16). Catalysed by acetyl-CoA acyltransferase: fadA6, MFLOJ_40910, atoB_1, atoB_2, MFLOJ_58310, ltp1_1, ltp1_2, MFLOJ_21570, ltp1_3, MFLOJ_43380, MFLOJ_45420, MFLOJ_47960, MFLOJ_55850.
21) Hexanoyl-CoA => trans-Hex-2-enoyl-CoA. Hexanoyl-CoA + FAD <=> trans-Hex-2-enoyl-CoA + FADH2 (R04751, EC 1.3.3.6, 1.3.8.1, 1.3.8.7, 1.3.8.8). Catalysed by acyl-CoA oxidase: MFLOJ_54100; butyryl-CoA dehydrogenase: bcd2 (MFLOJ_45200), MFLOJ_56070; acyl-CoA dehydrogenase: MFLOJ_03530, MFLOJ_12300, MFLOJ_12320, fadE1_1, fadE23, MFLOJ_19980, acd_2, fadE4, fadE2, fadE1_2, MFLOJ_34070, MFLOJ_37090, MFLOJ_43360, MFLOJ_45430, fadE13, MFLOJ_55000, mmgC, MFLOJ_57190; long-chain-acyl-CoA dehydrogenase: fadE20.
22) trans-Hex-2-enoyl-CoA <=> (S)-Hydroxyhexanoyl-CoA. (S)-Hydroxyhexanoyl-CoA <=> trans-Hex-2-enoyl-CoA + H2O (R04749, EC 4.2.1.17). Catalysed by enoyl-CoA hydratase: echA12, echA17, echA8, echA14, MFLOJ_54860; 3-hydroxyacyl-CoA dehydrogenase / enoyl-CoA hydratase / 3-hydroxybutyryl-CoA epimerase: fadB.
23) (S)-Hydroxyhexanoyl-CoA <=> 3-Oxohexanoyl-CoA. (S)-Hydroxyhexanoyl-CoA + NAD+ <=> 3-Oxohexanoyl-CoA + NADH + H+ (R04748, EC 1.1.1.35). Catalysed by 3-hydroxyacyl-CoA dehydrogenase / enoyl-CoA hydratase / 3-hydroxybutyryl-CoA epimerase: fadB.
24) 3-Oxohexanoyl-CoA <=> Butanoyl-CoA + Acetyl-CoA. Acetyl-CoA + Butanoyl-CoA <=> CoA + 3-Oxohexanoyl-CoA (R01177, EC 2.3.1.16, 2.3.1.9). Catalysed by acetyl-CoA C-acetyltransferase: MFLOJ_05940, MFLOJ_07740, MFLOJ_18480, fadA2 (MFLOJ_30610), fadA6, MFLOJ_40910, ltp3 (MFLOJ_41140), fadA (MFLOJ_44170), MFLOJ_44830, atoB_1, MFLOJ_45700, fadA3 (MFLOJ_47160), fadA4 (MFLOJ_50210), MFLOJ_50550, MFLOJ_50840, MFLOJ_55140, MFLOJ_55160, atoB_2, MFLOJ_58310; acetyl-CoA acyltransferase: fadA6, MFLOJ_40910, atoB_1, atoB_2, MFLOJ_58310, ltp1_1, ltp1_2, MFLOJ_21570, ltp1_3, MFLOJ_43380, MFLOJ_45420, MFLOJ_47960, MFLOJ_55850.
25) Butanoyl-CoA <=> Crotonoyl-CoA. Butanoyl-CoA + FAD <=> FADH2 + Crotonoyl-CoA (R01175, EC 1.3.3.6, 1.3.8.1, 1.3.8.7). Catalysed by acyl-CoA oxidase: MFLOJ_54100; butyryl-CoA dehydrogenase: bcd2, MFLOJ_56070; acyl-CoA dehydrogenase: MFLOJ_03530, MFLOJ_12300, MFLOJ_12320, fadE1_1, fadE23, MFLOJ_19980, acd_2, fadE4, fadE2, fadE1_2, MFLOJ_34070, MFLOJ_37090, MFLOJ_43360, MFLOJ_45430, fadE13, MFLOJ_55000, mmgC, MFLOJ_57190.
26) Crotonoyl-CoA <=> (S)-3-Hydroxybutanoyl-CoA. (S)-3-Hydroxybutanoyl-CoA <=> Crotonoyl-CoA + H2O (R03026, EC 4.2.1.17). Catalysed by enoyl-CoA hydratase: echA12, echA17, echA8, echA14, MFLOJ_54860; 3-hydroxyacyl-CoA dehydrogenase / enoyl-CoA hydratase / 3-hydroxybutyryl-CoA epimerase: fadB.
27) (S)-3-Hydroxybutanoyl-CoA <=> Acetoacetyl-CoA. (S)-3-Hydroxybutanoyl-CoA + NAD+ <=> Acetoacetyl-CoA + NADH + H+ (R01975, EC 1.1.1.35). Catalysed by 3-hydroxyacyl-CoA dehydrogenase / enoyl-CoA hydratase / 3-hydroxybutyryl-CoA epimerase: fadB.
28) Acetoacetyl-CoA <=> Acetyl-CoA. 2 Acetyl-CoA <=> CoA + Acetoacetyl-CoA (R00238, EC 2.3.1.16, 2.3.1.9). Catalysed by acetyl-CoA C-acetyltransferase: MFLOJ_05940, MFLOJ_07740, MFLOJ_18480, fadA2, fadA6, MFLOJ_40910, ltp3, fadA, MFLOJ_44830, atoB_1, MFLOJ_45700, fadA3, fadA4, MFLOJ_50550, MFLOJ_50840, MFLOJ_55140, MFLOJ_55160, atoB_2, MFLOJ_58310; acetyl-CoA acyltransferase: fadA6, MFLOJ_40910, atoB_1, atoB_2, MFLOJ_58310, ltp1_1, ltp1_2, MFLOJ_21570, ltp1_3, MFLOJ_43380, MFLOJ_45420, MFLOJ_47960, MFLOJ_55850.

[Fatty acid biosynthesis, initiation (module M00082, complete in this genome)]
1) Acetyl-CoA => Malonyl-CoA. ATP + Acetyl-CoA + HCO3- <=> ADP + Orthophosphate + Malonyl-CoA (R00742, EC 6.4.1.2). Catalysed by acetyl-CoA/propionyl-CoA/long-chain acyl-CoA carboxylase, biotin carboxylase, biotin carboxyl carrier protein: accA3 (MFLOJ_22360); acetyl-CoA/propionyl-CoA carboxylase carboxyl transferase subunit: accD6 (MFLOJ_00440).
2) Malonyl-CoA => Malonyl-[acyl-carrier protein]. Malonyl-CoA + Acyl-carrier protein <=> CoA + Malonyl-[acyl-carrier protein] (R01626, EC 2.3.1.39, 2.3.1.-). Catalysed by [acyl-carrier-protein] S-malonyltransferase: fabD (MFLOJ_00480), fabD2 (MFLOJ_26140); fatty acid synthase, bacteria type: fas.
3) From the substrate of step 1: Acetyl-CoA => Acetyl-[acyl-carrier protein]. Acetyl-CoA + Acyl-carrier protein <=> CoA + Acetyl-[acyl-carrier protein] (R01624, EC 2.3.1.-). Catalysed by fatty acid synthase, bacteria type: fas.
4) Acetyl-[acyl-carrier protein] + Malonyl-[acyl-carrier protein] => Acetoacetyl-[acp]. Reaction R04355 (fas), as in step 1 of module M00083.
  Alternative to steps 3-4: Acetyl-CoA + Malonyl-[acyl-carrier protein] => Acetoacetyl-[acp]. Acetyl-CoA + Malonyl-[acyl-carrier protein] <=> Acetoacetyl-[acp] + CoA + CO2 (R10707, EC 2.3.1.180). Catalysed by 3-oxoacyl-[acyl-carrier-protein] synthase III: MFLOJ_25150.

[Further reactions]
  (6Z,9Z,12Z,15Z,18Z,21Z)-Tetracosahexaenoyl-CoA => (2E,6Z,9Z,12Z,15Z,18Z,21Z)-Tetracosaheptaenoyl-CoA. (6Z,9Z,12Z,15Z,18Z,21Z)-Tetracosahexaenoyl-CoA + Oxygen <=> (2E,6Z,9Z,12Z,15Z,18Z,21Z)-Tetracosaheptaenoyl-CoA + Hydrogen peroxide (R07934, EC 1.3.3.6). Catalysed by acyl-CoA oxidase: MFLOJ_54100.
  (6Z,9Z,12Z,15Z,18Z)-Tetracosapentaenoyl-CoA => (2E,6Z,9Z,12Z,15Z,18Z)-Tetracosahexaenoyl-CoA. (6Z,9Z,12Z,15Z,18Z)-Tetracosapentaenoyl-CoA + Oxygen <=> (2E,6Z,9Z,12Z,15Z,18Z)-Tetracosahexaenoyl-CoA + Hydrogen peroxide (R07950, EC 1.3.3.6). Catalysed by acyl-CoA oxidase: MFLOJ_54100.
  Hexadecanoic acid => Palmitoyl-CoA. ATP + Hexadecanoic acid + CoA <=> AMP + Palmitoyl-CoA + Diphosphate (R01280, EC 6.2.1.3). Catalysed by long-chain-fatty-acid---CoA ligase: MFLOJ_01350, fadD (MFLOJ_21400), MFLOJ_42870, MFLOJ_50670.
  Hexadecanoyl-[acp] => 3-Oxostearoyl-[acp]. Hexadecanoyl-[acp] + Malonyl-[acyl-carrier protein] <=> 3-Oxostearoyl-[acp] + Acyl-carrier protein + CO2 (R07762, EC 2.3.1.-). Catalysed by fatty acid synthase, bacteria type: fas.
  3-Oxostearoyl-[acp] => (3R)-3-Hydroxyoctadecanoyl-[acyl-carrier protein]. 3-Oxostearoyl-[acp] + NADPH + H+ <=> (3R)-3-Hydroxyoctadecanoyl-[acyl-carrier protein] + NADP+ (R07763, EC 1.1.1.100, 2.3.1.-). Catalysed by 3-oxoacyl-[acyl-carrier protein] reductase: MFLOJ_02760, MFLOJ_07270, MFLOJ_21460, MFLOJ_23730, fabG4, fabG_3, MFLOJ_33560, MFLOJ_40800, MFLOJ_45340, MFLOJ_49820, fabG2, MFLOJ_50740, fabG_6; fatty acid synthase, bacteria type: fas.
  (3R)-3-Hydroxyoctadecanoyl-[acyl-carrier protein] => (2E)-Octadecenoyl-[acp]. (3R)-3-Hydroxyoctadecanoyl-[acyl-carrier protein] <=> (2E)-Octadecenoyl-[acp] + H2O (R07764, EC 2.3.1.-). Catalysed by fatty acid synthase, bacteria type: fas.
  (2E)-Octadecenoyl-[acp] => Octadecanoyl-[acyl-carrier protein]. (2E)-Octadecenoyl-[acp] + NADH + H+ <=> Octadecanoyl-[acyl-carrier protein] + NAD+ (R07765, EC 1.3.1.9, 2.3.1.-). Catalysed by enoyl-[acyl-carrier protein] reductase II: MFLOJ_04620; fatty acid synthase, bacteria type: fas.
  Links Octadecanoyl-[acyl-carrier protein] and Oleoyl-[acyl-carrier protein]. Octadecanoyl-[acyl-carrier protein] + 2 Reduced ferredoxin + Oxygen + 2 H+ <=> Oleoyl-[acyl-carrier protein] + 2 Oxidized ferredoxin + 2 H2O (R03370, EC 1.14.19.2). Catalysed by acyl-[acyl-carrier protein] desaturase: desA1 (MFLOJ_42660); acyl-[acyl-carrier protein] desaturase: desA2 (MFLOJ_47350).
  Hexadecanoyl-[acp] => Palmitoyl-CoA. Hexadecanoyl-[acp] + CoA <=> Palmitoyl-CoA + Acyl-carrier protein (R10700, EC 2.3.1.-). Catalysed by fatty acid synthase, bacteria type: fas.
  Links Stearoyl-CoA and Oleoyl-CoA. Stearoyl-CoA + NADPH + H+ + Oxygen <=> Oleoyl-CoA + NADP+ + 2 H2O (R12048, EC 1.14.19.-). Catalysed by NADPH-dependent stearoyl-CoA 9-desaturase: desA3_2 (MFLOJ_21690).

[Modules complete in this genome]
  beta-Oxidation, acyl-CoA synthesis (M00086)
  Fatty acid biosynthesis, initiation (M00082)
  Fatty acid biosynthesis, elongation (M00083)
  beta-Oxidation (M00087)
